Pathway: Fatty acid metabolism - Natrinema thermotolerans
KEGG pathway hjt01212
Organism: Natrinema thermotolerans (Prokaryotes > Archaea > Methanobacteriota > Natrinema)
Derived from the reference map by orthology, which does not show that the pathway is active here.
Class: Pathway map

## beta-Oxidation (module M00087, partly present)
(1) Palmitoyl-CoA => trans-Hexadec-2-enoyl-CoA. Palmitoyl-CoA + FAD <=> trans-Hexadec-2-enoyl-CoA + FADH2 (R01279, EC 1.3.8.7). Catalysed by acyl-CoA dehydrogenase: DVR14_03215, DVR14_04735, DVR14_07845, DVR14_07865, DVR14_07955, DVR14_15865.
(2) trans-Hexadec-2-enoyl-CoA <=> (S)-3-Hydroxyhexadecanoyl-CoA. Reaction R04738. No gene is listed for this step.
(3) (S)-3-Hydroxyhexadecanoyl-CoA <=> 3-Oxopalmitoyl-CoA. Reaction R04737. No gene is listed for this step.
(4) 3-Oxopalmitoyl-CoA <=> Tetradecanoyl-CoA + Acetyl-CoA. Tetradecanoyl-CoA + Acetyl-CoA <=> CoA + 3-Oxopalmitoyl-CoA (R03991, EC 2.3.1.16). Catalysed by acetyl-CoA acyltransferase: DVR14_04835, DVR14_07760, DVR14_07860, DVR14_08055.
(5) Tetradecanoyl-CoA => trans-Tetradec-2-enoyl-CoA. Tetradecanoyl-CoA + FAD <=> trans-Tetradec-2-enoyl-CoA + FADH2 (R03990, EC 1.3.8.7). Catalysed by acyl-CoA dehydrogenase: DVR14_03215, DVR14_04735, DVR14_07845, DVR14_07865, DVR14_07955, DVR14_15865.
(6) trans-Tetradec-2-enoyl-CoA <=> (S)-3-Hydroxytetradecanoyl-CoA. Reaction R04740. No gene is listed for this step.
(7) (S)-3-Hydroxytetradecanoyl-CoA <=> 3-Oxotetradecanoyl-CoA. Reaction R04739. No gene is listed for this step.
(8) 3-Oxotetradecanoyl-CoA <=> Lauroyl-CoA + Acetyl-CoA. Lauroyl-CoA + Acetyl-CoA <=> CoA + 3-Oxotetradecanoyl-CoA (R03858, EC 2.3.1.16). Catalysed by acetyl-CoA acyltransferase: DVR14_04835, DVR14_07760, DVR14_07860, DVR14_08055.
(9) Lauroyl-CoA => 2-trans-Dodecenoyl-CoA. Lauroyl-CoA + FAD <=> 2-trans-Dodecenoyl-CoA + FADH2 (R03857, EC 1.3.8.7). Catalysed by acyl-CoA dehydrogenase: DVR14_03215, DVR14_04735, DVR14_07845, DVR14_07865, DVR14_07955, DVR14_15865.
(10) 2-trans-Dodecenoyl-CoA <=> (S)-3-Hydroxydodecanoyl-CoA. Reaction R04170. No gene is listed for this step.
(11) (S)-3-Hydroxydodecanoyl-CoA <=> 3-Oxododecanoyl-CoA. Reaction R04741. No gene is listed for this step.
(12) 3-Oxododecanoyl-CoA <=> Decanoyl-CoA + Acetyl-CoA. Decanoyl-CoA + Acetyl-CoA <=> CoA + 3-Oxododecanoyl-CoA (R04742, EC 2.3.1.16). Catalysed by acetyl-CoA acyltransferase: DVR14_04835, DVR14_07760, DVR14_07860, DVR14_08055.
(13) Decanoyl-CoA => trans-Dec-2-enoyl-CoA. Decanoyl-CoA + FAD <=> trans-Dec-2-enoyl-CoA + FADH2 (R04754, EC 1.3.8.7). Catalysed by acyl-CoA dehydrogenase: DVR14_03215, DVR14_04735, DVR14_07845, DVR14_07865, DVR14_07955, DVR14_15865.
(14) trans-Dec-2-enoyl-CoA <=> (S)-Hydroxydecanoyl-CoA. Reaction R04744. No gene is listed for this step.
(15) (S)-Hydroxydecanoyl-CoA <=> 3-Oxodecanoyl-CoA. Reaction R04743. No gene is listed for this step.
(16) 3-Oxodecanoyl-CoA <=> Octanoyl-CoA + Acetyl-CoA. Octanoyl-CoA + Acetyl-CoA <=> CoA + 3-Oxodecanoyl-CoA (R03778, EC 2.3.1.16). Catalysed by acetyl-CoA acyltransferase: DVR14_04835, DVR14_07760, DVR14_07860, DVR14_08055.
(17) Octanoyl-CoA => trans-Oct-2-enoyl-CoA. Octanoyl-CoA + FAD <=> trans-Oct-2-enoyl-CoA + FADH2 (R03777, EC 1.3.8.7). Catalysed by acyl-CoA dehydrogenase: DVR14_03215, DVR14_04735, DVR14_07845, DVR14_07865, DVR14_07955, DVR14_15865.
(18) trans-Oct-2-enoyl-CoA <=> (S)-3-Hydroxyoctanoyl-CoA. Reaction R04746. No gene is listed for this step.
(19) (S)-3-Hydroxyoctanoyl-CoA <=> 3-Oxooctanoyl-CoA. Reaction R04745. No gene is listed for this step.
(20) 3-Oxooctanoyl-CoA <=> Hexanoyl-CoA + Acetyl-CoA. Hexanoyl-CoA + Acetyl-CoA <=> CoA + 3-Oxooctanoyl-CoA (R04747, EC 2.3.1.16). Catalysed by acetyl-CoA acyltransferase: DVR14_04835, DVR14_07760, DVR14_07860, DVR14_08055.
(21) Hexanoyl-CoA => trans-Hex-2-enoyl-CoA. Hexanoyl-CoA + FAD <=> trans-Hex-2-enoyl-CoA + FADH2 (R04751, EC 1.3.8.7). Catalysed by acyl-CoA dehydrogenase: DVR14_03215, DVR14_04735, DVR14_07845, DVR14_07865, DVR14_07955, DVR14_15865.
(22) trans-Hex-2-enoyl-CoA <=> (S)-Hydroxyhexanoyl-CoA. Reaction R04749. No gene is listed for this step.
(23) (S)-Hydroxyhexanoyl-CoA <=> 3-Oxohexanoyl-CoA. Reaction R04748. No gene is listed for this step.
(24) 3-Oxohexanoyl-CoA <=> Butanoyl-CoA + Acetyl-CoA. Acetyl-CoA + Butanoyl-CoA <=> CoA + 3-Oxohexanoyl-CoA (R01177, EC 2.3.1.16, 2.3.1.9). Catalysed by acetyl-CoA C-acetyltransferase: DVR14_02570, DVR14_04335, DVR14_19125, DVR14_23255, DVR14_24845; acetyl-CoA acyltransferase: DVR14_04835, DVR14_07760, DVR14_07860, DVR14_08055.
(25) Butanoyl-CoA <=> Crotonoyl-CoA. Butanoyl-CoA + FAD <=> FADH2 + Crotonoyl-CoA (R01175, EC 1.3.8.7). Catalysed by acyl-CoA dehydrogenase: DVR14_03215, DVR14_04735, DVR14_07845, DVR14_07865, DVR14_07955, DVR14_15865.
(26) Crotonoyl-CoA <=> (S)-3-Hydroxybutanoyl-CoA. Reaction R03026. No gene is listed for this step.
(27) (S)-3-Hydroxybutanoyl-CoA <=> Acetoacetyl-CoA. Reaction R01975. No gene is listed for this step.
(28) Acetoacetyl-CoA <=> Acetyl-CoA. 2 Acetyl-CoA <=> CoA + Acetoacetyl-CoA (R00238, EC 2.3.1.16, 2.3.1.9). Catalysed by acetyl-CoA C-acetyltransferase: DVR14_02570, DVR14_04335, DVR14_19125, DVR14_23255, DVR14_24845; acetyl-CoA acyltransferase: DVR14_04835, DVR14_07760, DVR14_07860, DVR14_08055.

## Further reactions
Acetoacetyl-[acp] => (3R)-3-Hydroxybutanoyl-[acyl-carrier protein]. (3R)-3-Hydroxybutanoyl-[acyl-carrier protein] + NADP+ <=> Acetoacetyl-[acp] + NADPH + H+ (R04533, EC 1.1.1.100). Catalysed by 3-oxoacyl-[acyl-carrier protein] reductase: DVR14_03495, DVR14_11270, DVR14_12490, DVR14_15255, DVR14_18785, DVR14_22920.
3-Oxohexanoyl-[acp] => (3R)-3-Hydroxyhexanoyl-[acyl-carrier protein]. (3R)-3-Hydroxyhexanoyl-[acyl-carrier protein] + NADP+ <=> 3-Oxohexanoyl-[acp] + NADPH + H+ (R04953, EC 1.1.1.100). Catalysed by 3-oxoacyl-[acyl-carrier protein] reductase: DVR14_03495, DVR14_11270, DVR14_12490, DVR14_15255, DVR14_18785, DVR14_22920.
3-Oxooctanoyl-[acp] => (3R)-3-Hydroxyoctanoyl-[acyl-carrier protein]. (3R)-3-Hydroxyoctanoyl-[acyl-carrier protein] + NADP+ <=> 3-Oxooctanoyl-[acp] + NADPH + H+ (R04536, EC 1.1.1.100). Catalysed by 3-oxoacyl-[acyl-carrier protein] reductase: DVR14_03495, DVR14_11270, DVR14_12490, DVR14_15255, DVR14_18785, DVR14_22920.
3-Oxodecanoyl-[acp] => (3R)-3-Hydroxydecanoyl-[acyl-carrier protein]. (3R)-3-Hydroxydecanoyl-[acyl-carrier protein] + NADP+ <=> 3-Oxodecanoyl-[acp] + NADPH (R04534, EC 1.1.1.100). Catalysed by 3-oxoacyl-[acyl-carrier protein] reductase: DVR14_03495, DVR14_11270, DVR14_12490, DVR14_15255, DVR14_18785, DVR14_22920.
3-Oxododecanoyl-[acp] => (3R)-3-Hydroxydodecanoyl-[acyl-carrier protein]. (3R)-3-Hydroxydodecanoyl-[acyl-carrier protein] + NADP+ <=> 3-Oxododecanoyl-[acp] + NADPH + H+ (R04964, EC 1.1.1.100). Catalysed by 3-oxoacyl-[acyl-carrier protein] reductase: DVR14_03495, DVR14_11270, DVR14_12490, DVR14_15255, DVR14_18785, DVR14_22920.
3-Oxotetradecanoyl-[acp] => (3R)-3-Hydroxytetradecanoyl-[acyl-carrier protein]. (3R)-3-Hydroxytetradecanoyl-[acyl-carrier protein] + NADP+ <=> 3-Oxotetradecanoyl-[acp] + NADPH + H+ (R04566, EC 1.1.1.100). Catalysed by 3-oxoacyl-[acyl-carrier protein] reductase: DVR14_03495, DVR14_11270, DVR14_12490, DVR14_15255, DVR14_18785, DVR14_22920.
3-Oxohexadecanoyl-[acp] => (3R)-3-Hydroxypalmitoyl-[acyl-carrier protein]. (3R)-3-Hydroxypalmitoyl-[acyl-carrier protein] + NADP+ <=> 3-Oxohexadecanoyl-[acp] + NADPH + H+ (R04543, EC 1.1.1.100). Catalysed by 3-oxoacyl-[acyl-carrier protein] reductase: DVR14_03495, DVR14_11270, DVR14_12490, DVR14_15255, DVR14_18785, DVR14_22920.
Acetyl-CoA => Malonyl-CoA. ATP + Acetyl-CoA + HCO3- <=> ADP + Orthophosphate + Malonyl-CoA (R00742, EC 6.4.1.2). Catalysed by acetyl-CoA/propionyl-CoA/long-chain acyl-CoA carboxylase, biotin carboxylase, biotin carboxyl carrier protein: DVR14_02665, DVR14_04740.
Hexadecanoic acid => Palmitoyl-CoA. ATP + Hexadecanoic acid + CoA <=> AMP + Palmitoyl-CoA + Diphosphate (R01280, EC 6.2.1.3). Catalysed by long-chain-fatty-acid---CoA ligase: DVR14_03025, DVR14_03330, DVR14_07750, DVR14_07910, DVR14_07935, DVR14_08095, DVR14_18855, DVR14_19485, DVR14_22990, DVR14_23615.
3-Oxostearoyl-[acp] => (3R)-3-Hydroxyoctadecanoyl-[acyl-carrier protein]. 3-Oxostearoyl-[acp] + NADPH + H+ <=> (3R)-3-Hydroxyoctadecanoyl-[acyl-carrier protein] + NADP+ (R07763, EC 1.1.1.100). Catalysed by 3-oxoacyl-[acyl-carrier protein] reductase: DVR14_03495, DVR14_11270, DVR14_12490, DVR14_15255, DVR14_18785, DVR14_22920.

## Modules complete in this genome
beta-Oxidation, acyl-CoA synthesis (M00086)
